Ascorbate and aldarate metabolism in Flavobacteriaceae bacterium (strain 3519-10)
Subsystem of Path2Models BMID000000141935, a genome-scale metabolic model of Flavobacteriaceae bacterium (strain 3519-10). It holds 3 reactions and 8 genes.
The model assigns no subsystems; reactions are grouped by the KEGG pathway of their KEGG reaction, so a group may be only a fragment of its pathway. Arrows are two-way because the pipeline did not curate directions.

reaction | equation | compartment | EC | gene rule | PMID
2,5-dioxopentanoate:NADP+ 5-oxidoreductase | H2O + NADP(+) + 2,5-dioxopentanoate <-> 2 H(+) + 2-oxoglutarate + NADPH | intracellular | 1.2.1.-, 1.2.1.26, 1.2.1.3 | FIC_00788 or FIC_01042 or FIC_01836 | -
UDP-glucose:NAD+ 6-oxidoreductase | H2O + UDP-D-glucose(2-) + 2 NAD(+) <-> 3 H(+) + 2 NADH(2-) + UDP-alpha-D-glucuronate(3-) | intracellular | 1.1.1.22 | FIC_00331 or FIC_02322 or MetaCyc_GHFZ_330_MONOMER or MetaCyc_GHFZ_331_MONOMER or MetaCyc_GHFZ_2322_MONOMER | -
D-Glucuronolactone:NAD+ oxidoreductase | 3 H(+) + NADH(2-) + D-glucarate <-> D-glucurono-6,3-lactone + 2 H2O + NAD(+) | intracellular | 1.2.1.3 | FIC_00788 or FIC_01042 or FIC_01836 | -

Genes: FIC_00331, FIC_02322, MetaCyc_GHFZ_330_MONOMER, MetaCyc_GHFZ_331_MONOMER, MetaCyc_GHFZ_2322_MONOMER, FIC_00788, FIC_01042, FIC_01836